Organism: Saccharomyces cerevisiae S288C
Source: YMDB

Reactions of these enzymes among the pathway's metabolites:
1. PA(10:0/15:1(9Z)) + Hydrogen Ion + Cytidine triphosphate => Pyrophosphate + CDP-DG(10:0/15:1(9Z)); enzyme: Phosphatidate cytidylyltransferase (CDS1), Phosphatidate cytidylyltransferase, mitochondrial (TAM41)
2. CDP-DG(10:0/15:1(9Z)) + Glycerol 3-phosphate => PGP(16:0/16:0) + Hydrogen Ion + Cytidine monophosphate; enzyme: CDP-diacylglycerol--glycerol-3-phosphate 3-phosphatidyltransferase (PGS1)
3. PGP(16:0/16:0) + water => phosphate + PG(16:0/16:0); enzyme: Phosphatidylglycerophosphatase GEP4, mitochondrial (GEP4)
4. PG(16:0/16:0) + CDP-DG(15:1(11Z)/24:1(11Z)) => Cytidine monophosphate + Hydrogen Ion + CL(10:0/15:1(9Z)/15:1(11Z)/24:1(11Z)); enzyme: Cardiolipin synthase (CRD1)
5. CL(10:0/15:1(9Z)/15:1(11Z)/24:1(11Z)) => 1-MLCL(0:0/16:0/16:0/16:0); enzyme: Cld1p (N1P9W4)
6. 2-MLCL(16:0/16:0/16:0/0:0) => CL(10:0/15:1(9Z)/15:1(11Z)/24:1(11Z)); enzyme: Taz1p (N1NWI7)

Proteins:
Probable 1-acyl-sn-glycerol-3-phosphate acyltransferase (SLC1, YDL052C, P33333); Glycerol-3-phosphate O-acyltransferase 1 (GPT1, YBL011W, P32784); Glycerol-3-phosphate O-acyltransferase 2 (GPT2, YKR067W, P36148); Lysophospholipid acyltransferase (ALE1, YOR175C, Q08548); CDP-diacylglycerol--glycerol-3-phosphate 3-phosphatidyltransferase (PGS1, YCL004W, P25578); Phosphatidate cytidylyltransferase (CDS1, YBR029C, P38221); Cardiolipin synthase (CRD1, YDL142C, Q07560); Lipase 5 (TGL5, YOR081C, Q12043); Lipase 4 (TGL4, YKR089C, P36165); Phosphatidylglycerophosphatase GEP4, mitochondrial (GEP4, YHR100C, P38812); Taz1p (N1NWI7); Cld1p (N1P9W4); Mitochondrial distribution and morphology protein 35 (MDM35, YKL053C-A, O60200); Mitochondrial distribution and morphology protein 10 (MDM10, YAL010C, P18409); Maintenance of mitochondrial morphology protein 1 (MMM1, YLL006W, P41800); Mitochondrial distribution and morphology protein 34 (MDM34, YGL219C, P53083); Phosphatidate cytidylyltransferase, mitochondrial (TAM41, YGR046W, P53230); Protein UPS1, mitochondrial (UPS1, YLR193C, Q05776); Lysophosphatidic acid:oleoyl-CoA acyltransferase 1 (LOA1, YPR139C, Q06508); Mitochondrial distribution and morphology protein 12 (MDM12, YOL009C, Q92328)

Metabolites:
Coenzyme A; Glycerol 3-phosphate; Pyrophosphate; LPA(16:0/0:0); Cytidine triphosphate; Palmityl-CoA; Dihydroxyacetone phosphate; Cytidine monophosphate; NADPH; NADP; hexadec-2-enoyl-CoA; palmitoyl-CoA; hydron; water; phosphate; PA(16:0/16:1(9Z)); CL(10:0/15:1(9Z)/15:1(11Z)/24:1(11Z)); 1-MLCL(0:0/16:0/16:0/16:0); 2-MLCL(16:0/16:0/16:0/0:0); CDP-DG(10:0/15:1(9Z)); CDP-DG(15:1(11Z)/24:1(11Z)); PA(10:0/15:1(9Z)); PGP(16:0/16:0); PG(16:0/16:0); Glycerone phosphate

Pathway: Cardiolipin Biosynthesis CL(10:0/15:1(9Z)/15:1(11Z)/24:1(11Z)) (PW005039)